De Novo Triacylglycerol Biosynthesis TG(i-24:0/16:0/i-22:0) (SMP0149526)

Organism: Mus musculus
Category: Metabolite Pathway / Metabolic

Summary:
A triglyceride (TG, triacylglycerol, TAG, or triacylglyceride) is an ester derived from glycerol and three fatty acids. Triglycerides are the main constituents of body fat in humans and other animals, as well as vegetable fat. They are also present in the blood to enable the bidirectional transference of adipose fat and blood glucose from the liver, and are a major component of human skin oils. (Wikipedia) De novo biosynthesis of triglycerides is also known as the phosphatidic acid pathway, and it is mainly associated with the liver and adipose tissue. All membrane-localized enzymes are coloured dark green in the image. First, dihydroxyacetone phosphate (or glycerone phosphate) from glycolysis is used by the cytosolic enzyme glycerol-3-phosphate dehydrogenase [NAD(+)] to synthesize sn-glycerol 3-phosphate. Second, the mitochondrial outer membrane enzyme glycerol-3-phosphate acyltransferase esterifies an acyl-group to the sn-1 position of sn-glycerol 3-phosphate to form 1-acyl-sn-glycerol 3-phosphate (lysophosphatidic acid or LPA). The next three steps are localized to the endoplasmic reticulum membrane. The enzyme 1-acyl-sn-glycerol-3-phosphate acyltransferase converts LPA into phosphatidic acid (1,2-diacyl-sn-glycerol 3-phosphate) by esterifying an acyl-group to the sn-2 position of the glycerol backbone. Next, magnesium-dependent phosphatidate phosphatase catalyzes the conversion of phosphatidic acid into diacylglycerol. Last, the enzyme diacylglycerol O-acyltransferase synthesizes triacylglycerol from diacylglycerol and a fatty acyl-CoA.

Reactions among these elements:
1. PA(i-24:0/16:0) + Water => DG(i-24:0/16:0/0:0) + Phosphate; enzyme: Phosphatidate phosphatase (Lpin1)
2. DG(i-24:0/16:0/0:0) + Isodocosanoyl-CoA => TG(i-24:0/16:0/i-22:0) + Coenzyme A; enzyme: Diacylglycerol O-acyltransferase
3. Dihydroxyacetone phosphate + NADH => Glycerol 3-phosphate + NAD; enzyme: Glycerol-3-phosphate dehydrogenase [NAD(+)], cytoplasmic (Gpd1)
4. Isotetracosanoyl-CoA + Glycerol 3-phosphate => Coenzyme A + LysoPA(i-24:0/0:0); enzyme: Glycerol-3-phosphate acyltransferase (Gpam)

Proteins:
Glycerol-3-phosphate dehydrogenase [NAD(+)], cytoplasmic (Gpd1, P13707)

Metabolites:
Coenzyme A; DG(i-24:0/16:0/0:0); Dihydroxyacetone phosphate; Glycerol 3-phosphate; Hydrogen Ion; Isodocosanoyl-CoA; Isotetracosanoyl-CoA; LysoPA(i-24:0/0:0); NAD; NADH; PA(i-24:0/16:0); Phosphate; TG(i-24:0/16:0/i-22:0); Water

References:
PMID 3027100, PMID 3755721, PMID 3015943, PMID 1721057, PMID 16682971, PMID 16141072, PMID 9299423, PMID 14656967, PMID 15367102, PMID 11792863, PMID 11138012, PMID 9789033